AGORA 1.03 Helicobacter bilis ATCC 43879: Fatty acid synthesis
Organism: Helicobacter bilis ATCC 43879
92 reactions and 15 genes.

1. 3-oxoacyl-[acyl-carrier-protein] synthase (n-C10:0), EC 2.3.1.86
   H+ + Malonyl-[acyl-carrier protein] + Octanoyl-ACP (n-C8:0ACP) => 3-Oxodecanoyl-[acyl-carrier protein] + acyl carrier protein + CO2  (cytosol)
   Genes: (613026.4.peg.162 and 613026.4.peg.587) or (613026.4.peg.553 and 613026.4.peg.587)

2. 3-oxoacyl-[acyl-carrier-protein] reductase (n-C10:0), EC 1.1.1.100, 2.3.1.-, 2.3.1.85
   3-Oxodecanoyl-[acyl-carrier protein] + H+ + NADPH <=> (R)-3-Hydroxydecanoyl-[acyl-carrier protein] + NADP+  (cytosol)
   Genes: 613026.4.peg.1443 or 613026.4.peg.1517 or 613026.4.peg.1681 or 613026.4.peg.1777 or 613026.4.peg.548 or 613026.4.peg.555

3. 3-hydroxyacyl-[acyl-carrier-protein] dehydratase (n-C10:0), EC 2.3.1.-, 2.3.1.85, 2.3.1.86
   (R)-3-Hydroxydecanoyl-[acyl-carrier protein] => H2O + trans-Dec-2-enoyl-[acyl-carrier protein]  (cytosol)
   Genes: 613026.4.peg.1462 or (613026.4.peg.1514 and 613026.4.peg.1515)

4. acyl-[acyl-carrier-protein] synthetase  (n-C12:0), EC 6.2.1.
   acyl carrier protein + ATP + laurate => AMP + Dodecanoyl-ACP (n-C12:0ACP) + Diphosphate  (cytosol)

5. 3-oxoacyl-[acyl-carrier-protein] synthase (n-C14:0), EC 2.3.1.86
   Dodecanoyl-ACP (n-C12:0ACP) + H+ + Malonyl-[acyl-carrier protein] => 3-Oxotetradecanoyl-[acyl-carrier protein] + acyl carrier protein + CO2  (cytosol)
   Genes: (613026.4.peg.162 and 613026.4.peg.587) or (613026.4.peg.553 and 613026.4.peg.587)

6. 3-oxoacyl-[acyl-carrier-protein] reductase (n-C14:0), EC 1.1.1.100, 2.3.1.-, 2.3.1.85
   3-Oxotetradecanoyl-[acyl-carrier protein] + H+ + NADPH <=> (R)-3-Hydroxytetradecanoyl-[acyl-carrier protein] + NADP+  (cytosol)
   Genes: 613026.4.peg.1443 or 613026.4.peg.1517 or 613026.4.peg.1681 or 613026.4.peg.1777 or 613026.4.peg.548 or 613026.4.peg.555

7. 3-hydroxyacyl-[acyl-carrier-protein] dehydratase (n-C14:0), EC 2.3.1.-, 2.3.1.85, 2.3.1.86
   (R)-3-Hydroxytetradecanoyl-[acyl-carrier protein] => H2O + trans-Tetradec-2-enoyl-[acyl-carrier protein]  (cytosol)
   Genes: 613026.4.peg.1462 or (613026.4.peg.1514 and 613026.4.peg.1515)

8. 10-methyl-undecanoyl-ACPmalonyl-[acyl-carrier-protein] C-acyltransferase (decarboxylating)
   10-methyl-undecanoyl-ACP + H+ + Malonyl-[acyl-carrier protein] => 12-methyl-3-oxo-tridecanoyl-ACP + acyl carrier protein + CO2  (cytosol)
   Genes: (613026.4.peg.162 and 613026.4.peg.587) or (613026.4.peg.553 and 613026.4.peg.587)

9. 12-methyl-3-oxo-tridecanoyl-ACPNADP+ oxidoreductase
   12-methyl-3-oxo-tridecanoyl-ACP + H+ + NADPH <=> 12-methyl-3-hydroxy-tridecanoyl-ACP + NADP+  (cytosol)
   Genes: 613026.4.peg.1443 or 613026.4.peg.1517 or 613026.4.peg.1681 or 613026.4.peg.1777 or 613026.4.peg.548 or 613026.4.peg.555

10. 12-methyl-3-hydroxy-tridecanoyl-ACP hydro-lyase
   12-methyl-3-hydroxy-tridecanoyl-ACP => 12-methyl-trans-tridec-2-enoyl-ACP + H2O  (cytosol)
   Genes: 613026.4.peg.1462 or (613026.4.peg.1514 and 613026.4.peg.1515)

11. 10-methyl-dodecanoyl-ACPmalonyl-[acyl-carrier-protein] C-acyltransferase (decarboxylating)
   10-methyl-dodecanoyl-ACP + H+ + Malonyl-[acyl-carrier protein] => 12-methyl-3-oxo-tetra-decanoyl-ACP + acyl carrier protein + CO2  (cytosol)
   Genes: (613026.4.peg.162 and 613026.4.peg.587) or (613026.4.peg.553 and 613026.4.peg.587)

12. 12-methyl-3-oxo-tetra-decanoyl-ACPNADP+ oxidoreductase
   12-methyl-3-oxo-tetra-decanoyl-ACP + H+ + NADPH <=> 12-methyl-3-hydroxy-tetra-decanoyl-ACP + NADP+  (cytosol)
   Genes: 613026.4.peg.1443 or 613026.4.peg.1517 or 613026.4.peg.1681 or 613026.4.peg.1777 or 613026.4.peg.548 or 613026.4.peg.555

13. 12-methyl-3-hydroxy-tetra-decanoyl-ACP hydro-lyase
   12-methyl-3-hydroxy-tetra-decanoyl-ACP => 12-methyl-trans-tetra-dec-2-enoyl-ACP + H2O  (cytosol)
   Genes: 613026.4.peg.1462 or (613026.4.peg.1514 and 613026.4.peg.1515)

14. 11-methyl-dodecanoyl-ACPmalonyl-[acyl-carrier-protein] C-acyltransferase (decarboxylating)
   11-methyl-dodecanoyl-ACP + H+ + Malonyl-[acyl-carrier protein] => 13-methyl-3-oxo-tetra-decanoyl-ACP + acyl carrier protein + CO2  (cytosol)
   Genes: (613026.4.peg.162 and 613026.4.peg.587) or (613026.4.peg.553 and 613026.4.peg.587)

15. 13-methyl-3-oxo-tetra-decanoyl-ACPNADP+ oxidoreductase
   13-methyl-3-oxo-tetra-decanoyl-ACP + H+ + NADPH <=> 13-methyl-3-hydroxy-tetra-decanoyl-ACP + NADP+  (cytosol)
   Genes: 613026.4.peg.1443 or 613026.4.peg.1517 or 613026.4.peg.1681 or 613026.4.peg.1777 or 613026.4.peg.548 or 613026.4.peg.555

16. 13-methyl-3-hydroxy-tetra-decanoyl-ACP hydro-lyase
   13-methyl-3-hydroxy-tetra-decanoyl-ACP => 13-methyl-trans-tetra-dec-2-enoyl-ACP + H2O  (cytosol)
   Genes: 613026.4.peg.1462 or (613026.4.peg.1514 and 613026.4.peg.1515)

17. 3-oxoacyl-[acyl-carrier-protein] synthase (n-C12:0), EC 2.3.1.86
   Decanoyl-ACP (n-C10:0ACP) + H+ + Malonyl-[acyl-carrier protein] => 3-Oxododecanoyl-[acyl-carrier protein] + acyl carrier protein + CO2  (cytosol)
   Genes: (613026.4.peg.162 and 613026.4.peg.587) or (613026.4.peg.553 and 613026.4.peg.587)

18. 3-oxoacyl-[acyl-carrier-protein] reductase (n-C12:0), EC 1.1.1.100, 2.3.1.-, 2.3.1.85
   3-Oxododecanoyl-[acyl-carrier protein] + H+ + NADPH <=> (R)-3-Hydroxydodecanoyl-[acyl-carrier protein] + NADP+  (cytosol)
   Genes: 613026.4.peg.1443 or 613026.4.peg.1517 or 613026.4.peg.1681 or 613026.4.peg.1777 or 613026.4.peg.548 or 613026.4.peg.555

19. 3-hydroxyacyl-[acyl-carrier-protein] dehydratase (n-C12:0), EC 2.3.1.-, 2.3.1.85, 2.3.1.86
   (R)-3-Hydroxydodecanoyl-[acyl-carrier protein] => H2O + trans-Dodec-2-enoyl-[acyl-carrier protein]  (cytosol)
   Genes: 613026.4.peg.1462 or (613026.4.peg.1514 and 613026.4.peg.1515)

20. 12-methyl-tridecanoyl-ACPmalonyl-[acyl-carrier-protein] C-acyltransferase (decarboxylating)
   12-methyl-tridecanoyl-ACP + H+ + Malonyl-[acyl-carrier protein] => 14-methyl-3-oxo-pentadecanoyl-ACP + acyl carrier protein + CO2  (cytosol)
   Genes: (613026.4.peg.162 and 613026.4.peg.587) or (613026.4.peg.553 and 613026.4.peg.587)

21. 14-methyl-3-oxo-pentadecanoyl-ACPNADP+ oxidoreductase
   14-methyl-3-oxo-pentadecanoyl-ACP + H+ + NADPH <=> 14-methyl-3-hydroxy-pentadecanoyl-ACP + NADP+  (cytosol)
   Genes: 613026.4.peg.1443 or 613026.4.peg.1517 or 613026.4.peg.1681 or 613026.4.peg.1777 or 613026.4.peg.548 or 613026.4.peg.555

22. 14-methyl-3-hydroxy-pentadecanoyl-ACP hydro-lyase
   14-methyl-3-hydroxy-pentadecanoyl-ACP => 14-methyl-trans-pentadec-2-enoyl-ACP + H2O  (cytosol)
   Genes: 613026.4.peg.1462 or (613026.4.peg.1514 and 613026.4.peg.1515)

23. 12-methyl-tetra-decanoyl-ACPmalonyl-[acyl-carrier-protein] C-acyltransferase (decarboxylating)
   12-methyl-tetra-decanoyl-ACP + H+ + Malonyl-[acyl-carrier protein] => 14-methyl-3-oxo-hexa-decanoyl-ACP + acyl carrier protein + CO2  (cytosol)
   Genes: (613026.4.peg.162 and 613026.4.peg.587) or (613026.4.peg.553 and 613026.4.peg.587)

24. 14-methyl-3-oxo-hexa-decanoyl-ACPNADP+ oxidoreductase
   14-methyl-3-oxo-hexa-decanoyl-ACP + H+ + NADPH <=> 14-methyl-3-hydroxy-hexa-decanoyl-ACP + NADP+  (cytosol)
   Genes: 613026.4.peg.1443 or 613026.4.peg.1517 or 613026.4.peg.1681 or 613026.4.peg.1777 or 613026.4.peg.548 or 613026.4.peg.555

25. 14-methyl-3-hydroxy-hexa-decanoyl-ACP hydro-lyase
   14-methyl-3-hydroxy-hexa-decanoyl-ACP => 14-methyl-trans-hexa-dec-2-enoyl-ACP + H2O  (cytosol)
   Genes: 613026.4.peg.1462 or (613026.4.peg.1514 and 613026.4.peg.1515)

26. 13-methyl-tetra-decanoyl-ACPmalonyl-[acyl-carrier-protein] C-acyltransferase (decarboxylating)
   13-methyl-tetra-decanoyl-ACP + H+ + Malonyl-[acyl-carrier protein] => 15-methyl-3-oxo-hexa-decanoyl-ACP + acyl carrier protein + CO2  (cytosol)
   Genes: (613026.4.peg.162 and 613026.4.peg.587) or (613026.4.peg.553 and 613026.4.peg.587)

27. 15-methyl-3-oxo-hexa-decanoyl-ACPNADP+ oxidoreductase
   15-methyl-3-oxo-hexa-decanoyl-ACP + H+ + NADPH <=> 15-methyl-3-hydroxy-hexa-decanoyl-ACP + NADP+  (cytosol)
   Genes: 613026.4.peg.1443 or 613026.4.peg.1517 or 613026.4.peg.1681 or 613026.4.peg.1777 or 613026.4.peg.548 or 613026.4.peg.555

28. 15-methyl-3-hydroxy-hexa-decanoyl-ACP hydro-lyase
   15-methyl-3-hydroxy-hexa-decanoyl-ACP => 15-methyl-trans-hexa-dec-2-enoyl-ACP + H2O  (cytosol)
   Genes: 613026.4.peg.1462 or (613026.4.peg.1514 and 613026.4.peg.1515)

29. 3-oxoacyl-[acyl-carrier-protein] synthase (n-C16:0), EC 2.3.1.86
   H+ + Malonyl-[acyl-carrier protein] + Myristoyl-ACP (n-C14:0ACP) => 3-Oxohexadecanoyl-[acyl-carrier protein] + acyl carrier protein + CO2  (cytosol)
   Genes: (613026.4.peg.162 and 613026.4.peg.587) or (613026.4.peg.553 and 613026.4.peg.587)

30. 3-oxoacyl-[acyl-carrier-protein] reductase (n-C16:0), EC 1.1.1.100, 2.3.1.-, 2.3.1.85
   3-Oxohexadecanoyl-[acyl-carrier protein] + H+ + NADPH <=> R-3-hydroxypalmitoyl-[acyl-carrier protein] + NADP+  (cytosol)
   Genes: 613026.4.peg.1443 or 613026.4.peg.1517 or 613026.4.peg.1681 or 613026.4.peg.1777 or 613026.4.peg.548 or 613026.4.peg.555

31. 3-hydroxyacyl-[acyl-carrier-protein] dehydratase (n-C16:0), EC 2.3.1.-, 2.3.1.85, 2.3.1.86
   R-3-hydroxypalmitoyl-[acyl-carrier protein] => H2O + trans-Hexadec-2-enoyl-[acyl-carrier protein]  (cytosol)
   Genes: 613026.4.peg.1462 or (613026.4.peg.1514 and 613026.4.peg.1515)

32. 3-oxoacyl-[acyl-carrier-protein] synthase (n-C18:0), EC 2.3.1.41
   H+ + Malonyl-[acyl-carrier protein] + Palmitoyl-ACP (n-C16:0ACP) => 3-Oxooctadecanoyl-[acyl-carrier protein] + acyl carrier protein + CO2  (cytosol)
   Genes: (613026.4.peg.162 and 613026.4.peg.587) or (613026.4.peg.553 and 613026.4.peg.587)

33. 3-oxoacyl-[acyl-carrier-protein] reductase (n-C18:0), EC 1.1.1.100
   3-Oxooctadecanoyl-[acyl-carrier protein] + H+ + NADPH <=> (R)-3-Hydroxyoctadecanoyl-[acyl-carrier protein] + NADP+  (cytosol)
   Genes: 613026.4.peg.1443 or 613026.4.peg.1517 or 613026.4.peg.1681 or 613026.4.peg.1777 or 613026.4.peg.548 or 613026.4.peg.555

34. 3-hydroxyacyl-[acyl-carrier-protein] dehydratase (n-C18:0), EC 2.3.1.-, 4.2.1.-, 4.2.1.61
   (R)-3-Hydroxyoctadecanoyl-[acyl-carrier protein] => H2O + trans-octadec-2-enoyl-[acyl-carrier protein]  (cytosol)
   Genes: 613026.4.peg.1462 or (613026.4.peg.1514 and 613026.4.peg.1515)

35. 2-methylpropionyl-ACPmalonyl-[acyl-carrier-protein] C-acyltransferase (decarboxylating)
   2-methylpropionyl-ACP,isobutyryl-ACP + H+ + Malonyl-[acyl-carrier protein] => 4-methyl-3-oxo-pentanoyl-ACP + acyl carrier protein + CO2  (cytosol)
   Genes: (613026.4.peg.162 and 613026.4.peg.587) or (613026.4.peg.553 and 613026.4.peg.587)

36. 4-methyl-3-oxo-pentanoyl-ACPNADP+ oxidoreductase
   4-methyl-3-oxo-pentanoyl-ACP + H+ + NADPH <=> 4-methyl-3-hydroxy-pentanoyl-ACP + NADP+  (cytosol)
   Genes: 613026.4.peg.1443 or 613026.4.peg.1517 or 613026.4.peg.1681 or 613026.4.peg.1777 or 613026.4.peg.548 or 613026.4.peg.555

37. 4-methyl-3-hydroxy-pentanoyl-ACP hydro-lyase
   4-methyl-3-hydroxy-pentanoyl-ACP => 4-methyl-trans-pent-2-enoyl-ACP + H2O  (cytosol)
   Genes: 613026.4.peg.1462 or (613026.4.peg.1514 and 613026.4.peg.1515)

38. 3-methylbutanoyl-ACPmalonyl-[acyl-carrier-protein] C-acyltransferase (decarboxylating)
   3-methylbutanoyl-ACP,isovaleryl-ACP + H+ + Malonyl-[acyl-carrier protein] => 5-methyl-3-oxo-hexanoyl-ACP + acyl carrier protein + CO2  (cytosol)
   Genes: (613026.4.peg.162 and 613026.4.peg.587) or (613026.4.peg.553 and 613026.4.peg.587)

39. 5-methyl-3-oxo-hexanoyl-ACPNADP+ oxidoreductase
   5-methyl-3-oxo-hexanoyl-ACP + H+ + NADPH <=> 5-methyl-3-hydroxy-hexanoyl-ACP + NADP+  (cytosol)
   Genes: 613026.4.peg.1443 or 613026.4.peg.1517 or 613026.4.peg.1681 or 613026.4.peg.1777 or 613026.4.peg.548 or 613026.4.peg.555

40. 5-methyl-3-hydroxy-hexanoyl-ACP hydro-lyase
   5-methyl-3-hydroxy-hexanoyl-ACP => 5-methyl-trans-hex-2-enoyl-ACP + H2O  (cytosol)
   Genes: 613026.4.peg.1462 or (613026.4.peg.1514 and 613026.4.peg.1515)

41. 4-methyl-3-oxo-hexanoyl-ACPmalonyl-[acyl-carrier-protein] C-acyltransferase (decarboxylating)
   2-methylbutanoyl-ACP,2-methylbutyryl-ACP + H+ + Malonyl-[acyl-carrier protein] => 4-methyl-3-oxo-hexanoyl-ACP + acyl carrier protein + CO2  (cytosol)
   Genes: (613026.4.peg.162 and 613026.4.peg.587) or (613026.4.peg.553 and 613026.4.peg.587)

42. 4-methyl-3-oxo-hexanoyl-ACPNADP+ oxidoreductase
   4-methyl-3-oxo-hexanoyl-ACP + H+ + NADPH <=> 4-methyl-3-hydroxy-hexanoyl-ACP + NADP+  (cytosol)
   Genes: 613026.4.peg.1443 or 613026.4.peg.1517 or 613026.4.peg.1681 or 613026.4.peg.1777 or 613026.4.peg.548 or 613026.4.peg.555

43. 4-methyl-3-hydroxy-hexanoyl-ACP hydro-lyase
   4-methyl-3-hydroxy-hexanoyl-ACP => 4-methyl-trans-hex-2-enoyl-ACP + H2O  (cytosol)
   Genes: 613026.4.peg.1462 or (613026.4.peg.1514 and 613026.4.peg.1515)

44. 4-methyl-pentanoyl-ACPmalonyl-[acyl-carrier-protein] C-acyltransferase (decarboxylating)
   4-methyl-pentanoyl-ACP + H+ + Malonyl-[acyl-carrier protein] => 6-methyl-3-oxo-heptanoyl-ACP + acyl carrier protein + CO2  (cytosol)
   Genes: (613026.4.peg.162 and 613026.4.peg.587) or (613026.4.peg.553 and 613026.4.peg.587)

45. 6-methyl-3-oxo-heptanoyl-ACPNADP+ oxidoreductase
   6-methyl-3-oxo-heptanoyl-ACP + H+ + NADPH <=> 6-methyl-3-hydroxy-heptanoyl-ACP + NADP+  (cytosol)
   Genes: 613026.4.peg.1443 or 613026.4.peg.1517 or 613026.4.peg.1681 or 613026.4.peg.1777 or 613026.4.peg.548 or 613026.4.peg.555

46. 6-methyl-3-hydroxy-heptanoyl-ACP hydro-lyase
   6-methyl-3-hydroxy-heptanoyl-ACP => 6-methyl-trans-hept-2-enoyl-ACP + H2O  (cytosol)
   Genes: 613026.4.peg.1462 or (613026.4.peg.1514 and 613026.4.peg.1515)

47. 4-methyl-hexanoyl-ACPmalonyl-[acyl-carrier-protein] C-acyltransferase (decarboxylating)
   4-methyl-hexanoyl-ACP + H+ + Malonyl-[acyl-carrier protein] => 6-methyl-3-oxo-octanoyl-ACP + acyl carrier protein + CO2  (cytosol)
   Genes: (613026.4.peg.162 and 613026.4.peg.587) or (613026.4.peg.553 and 613026.4.peg.587)

48. 6-methyl-3-oxo-octanoyl-ACPNADP+ oxidoreductase
   6-methyl-3-oxo-octanoyl-ACP + H+ + NADPH <=> 6-methyl-3-hydroxy-octanoyl-ACP + NADP+  (cytosol)
   Genes: 613026.4.peg.1443 or 613026.4.peg.1517 or 613026.4.peg.1681 or 613026.4.peg.1777 or 613026.4.peg.548 or 613026.4.peg.555

49. 6-methyl-3-hydroxy-octanoyl-ACP hydro-lyase
   6-methyl-3-hydroxy-octanoyl-ACP => 6-methyl-trans-oct-2-enoyl-ACP + H2O  (cytosol)
   Genes: 613026.4.peg.1462 or (613026.4.peg.1514 and 613026.4.peg.1515)

50. 5-methyl-hexanoyl-ACPmalonyl-[acyl-carrier-protein] C-acyltransferase (decarboxylating)
   5-methyl-hexanoyl-ACP + H+ + Malonyl-[acyl-carrier protein] => 7-methyl-3-oxo-octanoyl-ACP + acyl carrier protein + CO2  (cytosol)
   Genes: (613026.4.peg.162 and 613026.4.peg.587) or (613026.4.peg.553 and 613026.4.peg.587)

51. 7-methyl-3-oxo-octanoyl-ACPNADP+ oxidoreductase
   7-methyl-3-oxo-octanoyl-ACP + H+ + NADPH <=> 7-methyl-3-hydroxy-octanoyl-ACP + NADP+  (cytosol)
   Genes: 613026.4.peg.1443 or 613026.4.peg.1517 or 613026.4.peg.1681 or 613026.4.peg.1777 or 613026.4.peg.548 or 613026.4.peg.555

52. 7-methyl-3-hydroxy-octanoyl-ACP hydro-lyase
   7-methyl-3-hydroxy-octanoyl-ACP => 7-methyl-trans-oct-2-enoyl-ACP + H2O  (cytosol)
   Genes: 613026.4.peg.1462 or (613026.4.peg.1514 and 613026.4.peg.1515)

53. 3-oxoacyl-[acyl-carrier-protein] synthase (n-C6:0), EC 2.3.1.86
   Butyryl-ACP (n-C4:0ACP) + H+ + Malonyl-[acyl-carrier protein] => 3-Oxohexanoyl-[acyl-carrier protein] + acyl carrier protein + CO2  (cytosol)
   Genes: (613026.4.peg.162 and 613026.4.peg.587) or (613026.4.peg.553 and 613026.4.peg.587)

54. 3-oxoacyl-[acyl-carrier-protein] reductase (n-C6:0), EC 1.1.1.100, 2.3.1.-, 2.3.1.85
   3-Oxohexanoyl-[acyl-carrier protein] + H+ + NADPH <=> (R)-3-Hydroxyhexanoyl-[acyl-carrier protein] + NADP+  (cytosol)
   Genes: 613026.4.peg.1443 or 613026.4.peg.1517 or 613026.4.peg.1681 or 613026.4.peg.1777 or 613026.4.peg.548 or 613026.4.peg.555

55. 3-hydroxyacyl-[acyl-carrier-protein] dehydratase (n-C6:0), EC 2.3.1.-, 2.3.1.85, 2.3.1.86
   (R)-3-Hydroxyhexanoyl-[acyl-carrier protein] => H2O + trans-Hex-2-enoyl-[acyl-carrier protein]  (cytosol)
   Genes: 613026.4.peg.1462 or (613026.4.peg.1514 and 613026.4.peg.1515)

56. 6-methyl-heptanoyl-ACPmalonyl-[acyl-carrier-protein] C-acyltransferase (decarboxylating)
   6-methyl-heptanoyl-ACP + H+ + Malonyl-[acyl-carrier protein] => 8-methyl-3-oxo-nonanoyl-ACP + acyl carrier protein + CO2  (cytosol)
   Genes: (613026.4.peg.162 and 613026.4.peg.587) or (613026.4.peg.553 and 613026.4.peg.587)

57. 8-methyl-3-oxo-nonanoyl-ACPNADP+ oxidoreductase
   8-methyl-3-oxo-nonanoyl-ACP + H+ + NADPH <=> 8-methyl-3-hydroxy-nonanoyl-ACP + NADP+  (cytosol)
   Genes: 613026.4.peg.1443 or 613026.4.peg.1517 or 613026.4.peg.1681 or 613026.4.peg.1777 or 613026.4.peg.548 or 613026.4.peg.555

58. 8-methyl-3-hydroxy-nonanoyl-ACP hydro-lyase
   8-methyl-3-hydroxy-nonanoyl-ACP => 8-methyl-trans-non-2-enoyl-ACP + H2O  (cytosol)
   Genes: 613026.4.peg.1462 or (613026.4.peg.1514 and 613026.4.peg.1515)

59. 6-methyl-octanoyl-ACPmalonyl-[acyl-carrier-protein] C-acyltransferase (decarboxylating)
   6-methyl-octanoyl-ACP + H+ + Malonyl-[acyl-carrier protein] => 8-methyl-3-oxo-decanoyl-ACP + acyl carrier protein + CO2  (cytosol)
   Genes: (613026.4.peg.162 and 613026.4.peg.587) or (613026.4.peg.553 and 613026.4.peg.587)

60. 8-methyl-3-oxo-decanoyl-ACPNADP+ oxidoreductase
   8-methyl-3-oxo-decanoyl-ACP + H+ + NADPH <=> 8-methyl-3-hydroxy-decanoyl-ACP + NADP+  (cytosol)
   Genes: 613026.4.peg.1443 or 613026.4.peg.1517 or 613026.4.peg.1681 or 613026.4.peg.1777 or 613026.4.peg.548 or 613026.4.peg.555

61. 8-methyl-3-hydroxy-decanoyl-ACP hydro-lyase
   8-methyl-3-hydroxy-decanoyl-ACP => 8-methyl-trans-dec-2-enoyl-ACP + H2O  (cytosol)
   Genes: 613026.4.peg.1462 or (613026.4.peg.1514 and 613026.4.peg.1515)

62. 7-methyl-octanoyl-ACPmalonyl-[acyl-carrier-protein] C-acyltransferase (decarboxylating)
   7-methyl-octanoyl-ACP + H+ + Malonyl-[acyl-carrier protein] => 9-methyl-3-oxo-decanoyl-ACP + acyl carrier protein + CO2  (cytosol)
   Genes: (613026.4.peg.162 and 613026.4.peg.587) or (613026.4.peg.553 and 613026.4.peg.587)

63. 9-methyl-3-oxo-decanoyl-ACPNADP+ oxidoreductase
   9-methyl-3-oxo-decanoyl-ACP + H+ + NADPH <=> 9-methyl-3-hydroxy-decanoyl-ACP + NADP+  (cytosol)
   Genes: 613026.4.peg.1443 or 613026.4.peg.1517 or 613026.4.peg.1681 or 613026.4.peg.1777 or 613026.4.peg.548 or 613026.4.peg.555

64. 9-methyl-3-hydroxy-decanoyl-ACP hydro-lyase
   9-methyl-3-hydroxy-decanoyl-ACP => 9-methyl-trans-dec-2-enoyl-ACP + H2O  (cytosol)
   Genes: 613026.4.peg.1462 or (613026.4.peg.1514 and 613026.4.peg.1515)

65. 3-oxoacyl-[acyl-carrier-protein] synthase (n-C8:0), EC 2.3.1.86
   H+ + Hexanoyl-ACP (n-C6:0ACP) + Malonyl-[acyl-carrier protein] => 3-Oxooctanoyl-[acyl-carrier protein] + acyl carrier protein + CO2  (cytosol)
   Genes: (613026.4.peg.162 and 613026.4.peg.587) or (613026.4.peg.553 and 613026.4.peg.587)

66. 3-oxoacyl-[acyl-carrier-protein] reductase (n-C8:0), EC 1.1.1.100, 2.3.1.-, 2.3.1.85
   3-Oxooctanoyl-[acyl-carrier protein] + H+ + NADPH <=> (R)-3-Hydroxyoctanoyl-[acyl-carrier protein] + NADP+  (cytosol)
   Genes: 613026.4.peg.1443 or 613026.4.peg.1517 or 613026.4.peg.1681 or 613026.4.peg.1777 or 613026.4.peg.548 or 613026.4.peg.555

67. 3-hydroxyacyl-[acyl-carrier-protein] dehydratase (n-C8:0), EC 2.3.1.-, 2.3.1.85, 2.3.1.86
   (R)-3-Hydroxyoctanoyl-[acyl-carrier protein] => H2O + trans-Oct-2-enoyl-[acyl-carrier protein]  (cytosol)
   Genes: 613026.4.peg.1462 or (613026.4.peg.1514 and 613026.4.peg.1515)

68. 8-methyl-decanoyl-ACPmalonyl-[acyl-carrier-protein] C-acyltransferase (decarboxylating)
   8-methyl-decanoyl-ACP + H+ + Malonyl-[acyl-carrier protein] => 10-methyl-3-oxo-dodecanoyl-ACP + acyl carrier protein + CO2  (cytosol)
   Genes: (613026.4.peg.162 and 613026.4.peg.587) or (613026.4.peg.553 and 613026.4.peg.587)

69. 10-methyl-3-oxo-dodecanoyl-ACPNADP+ oxidoreductase
   10-methyl-3-oxo-dodecanoyl-ACP + H+ + NADPH <=> 10-methyl-3-hydroxy-dodecanoyl-ACP + NADP+  (cytosol)
   Genes: 613026.4.peg.1443 or 613026.4.peg.1517 or 613026.4.peg.1681 or 613026.4.peg.1777 or 613026.4.peg.548 or 613026.4.peg.555

70. 10-methyl-3-hydroxy-dodecanoyl-ACP hydro-lyase
   10-methyl-3-hydroxy-dodecanoyl-ACP => 10-methyl-trans-dodec-2-enoyl-ACP + H2O  (cytosol)
   Genes: 613026.4.peg.1462 or (613026.4.peg.1514 and 613026.4.peg.1515)

71. 8-methyl-nonanoyl-ACPmalonyl-[acyl-carrier-protein] C-acyltransferase (decarboxylating)
   8-methyl-nonanoyl-ACP + H+ + Malonyl-[acyl-carrier protein] => 10-methyl-3-oxo-undecanoyl-ACP + acyl carrier protein + CO2  (cytosol)
   Genes: (613026.4.peg.162 and 613026.4.peg.587) or (613026.4.peg.553 and 613026.4.peg.587)

72. 10-methyl-3-oxo-undecanoyl-ACPNADP+ oxidoreductase
   10-methyl-3-oxo-undecanoyl-ACP + H+ + NADPH <=> 10-methyl-3-hydroxy-undecanoyl-ACP + NADP+  (cytosol)
   Genes: 613026.4.peg.1443 or 613026.4.peg.1517 or 613026.4.peg.1681 or 613026.4.peg.1777 or 613026.4.peg.548 or 613026.4.peg.555

73. 10-methyl-3-hydroxy-undecanoyl-ACP hydro-lyase
   10-methyl-3-hydroxy-undecanoyl-ACP => 10-methyl-trans-undec-2-enoyl-ACP + H2O  (cytosol)
   Genes: 613026.4.peg.1462 or (613026.4.peg.1514 and 613026.4.peg.1515)

74. 9-methyl-decanoyl-ACPmalonyl-[acyl-carrier-protein] C-acyltransferase (decarboxylating)
   9-methyl-decanoyl-ACP + H+ + Malonyl-[acyl-carrier protein] => 11-methyl-3-oxo-dodecanoyl-ACP + acyl carrier protein + CO2  (cytosol)
   Genes: (613026.4.peg.162 and 613026.4.peg.587) or (613026.4.peg.553 and 613026.4.peg.587)

75. 11-methyl-3-oxo-dodecanoyl-ACPNADP+ oxidoreductase
   11-methyl-3-oxo-dodecanoyl-ACP + H+ + NADPH <=> 11-methyl-3-hydroxy-dodecanoyl-ACP + NADP+  (cytosol)
   Genes: 613026.4.peg.1443 or 613026.4.peg.1517 or 613026.4.peg.1681 or 613026.4.peg.1777 or 613026.4.peg.548 or 613026.4.peg.555

76. 11-methyl-3-hydroxy-dodecanoyl-ACP hydro-lyase
   11-methyl-3-hydroxy-dodecanoyl-ACP => 11-methyl-trans-dodec-2-enoyl-ACP + H2O  (cytosol)
   Genes: 613026.4.peg.1462 or (613026.4.peg.1514 and 613026.4.peg.1515)

77. 3-hydroxyacyl-CoA ((R)-3-hydroxybutanoyl-CoA)
   (R)-3-hydroxybutanoyl-CoA(4-) <=> crotonoyl-CoA(4-) + H2O  (cytosol)
   Genes: 613026.4.peg.1442

78. fatty-acid--CoA ligase (tetradecanoate)
   ATP + CoA + tetradecanoate (n-C14:0) <=> AMP + Diphosphate + Tetradecanoyl-CoA (n-C14:0CoA)  (cytosol)
   Genes: 613026.4.peg.1521 or 613026.4.peg.2252

79. fatty-acid--CoA ligase (hexadecanoate), EC 6.2.1.3
   ATP + CoA + Hexadecanoate (n-C16:0) <=> AMP + Palmitoyl-CoA (n-C16:0CoA) + Diphosphate  (cytosol)
   Genes: 613026.4.peg.1521 or 613026.4.peg.2252

80. Fatty-Acid- Coenzyme A Ligase (Hexadecenoate)
   ATP + CoA + Hexadecenoate (n-C16:1) <=> AMP + Hexadecenoyl-CoA (n-C16:1CoA) + Diphosphate  (cytosol)
   Genes: 613026.4.peg.1521 or 613026.4.peg.2252

81. fatty-acid--CoA ligase (octadecanoate), EC 6.2.1.3
   ATP + CoA + octadecanoate (n-C18:0) <=> AMP + Diphosphate + Stearoyl-CoA (n-C18:0CoA)  (cytosol)
   Genes: 613026.4.peg.1521 or 613026.4.peg.2252

82. fatty-acid--CoA ligase (octadecenoate)
   ATP + CoA + octadecenoate (n-C18:1) <=> AMP + Octadecenoyl-CoA (n-C18:1CoA) + Diphosphate  (cytosol)
   Genes: 613026.4.peg.1521 or 613026.4.peg.2252

83. fatty-acid--CoA ligase (ANTEISO15)
   ATP + CoA + Fatty acid (Anteiso-C15:0) <=> fa4coa,Anteiso-C15:0 CoA Anteisopentadecanoyl-CoA + AMP + Diphosphate  (cytosol)
   Genes: 613026.4.peg.1521 or 613026.4.peg.2252

84. fatty-acid--CoA ligase (ANTEISO17)
   ATP + CoA + Fatty acid (Anteiso-C17:0) <=> fa12coa,Anteiso-C17:0 CoA Anteisoheptadecanoyl-CoA + AMP + Diphosphate  (cytosol)
   Genes: 613026.4.peg.1521 or 613026.4.peg.2252

85. fatty-acid--CoA ligase (ISO14)
   ATP + CoA + Fatty acid (Iso-C14:0) <=> AMP + fa1coa,Iso-C14:0 CoA Isotetradecanoyl-CoA + Diphosphate  (cytosol)
   Genes: 613026.4.peg.1521 or 613026.4.peg.2252

86. fatty-acid--CoA ligase (ISO15)
   ATP + CoA + Fatty acid (Iso-C15:0) <=> AMP + fa3coa,Iso-C15:0 CoA Isopentadecanoyl-CoA + Diphosphate  (cytosol)
   Genes: 613026.4.peg.1521 or 613026.4.peg.2252

87. fatty-acid--CoA ligase (ISO16)
   ATP + CoA + Fatty acid (iso-C16:0) <=> AMP + fa6coa,Iso-C16:0 CoA Isohexadecanoyl-CoA + Diphosphate  (cytosol)
   Genes: 613026.4.peg.1521 or 613026.4.peg.2252

88. fatty-acid--CoA ligase (ISO17)
   ATP + CoA + Fatty acid (Iso-C17:0) <=> AMP + fa11coa, Iso-C17:0 CoA Isoheptadecanoyl-CoA + Diphosphate  (cytosol)
   Genes: 613026.4.peg.1521 or 613026.4.peg.2252

89. beta-ketoacyl-ACP synthase, EC 2.3.1.-, 2.3.1.179, 2.3.1.180
   Acetyl-ACP + H+ + Malonyl-[acyl-carrier protein] => acyl carrier protein + Acetoacetyl-ACP + CO2  (cytosol)
   Genes: (613026.4.peg.162 and 613026.4.peg.587) or (613026.4.peg.553 and 613026.4.peg.587)

90. 3-oxoacyl-[acyl-carrier-protein] reductase (n-C4:0), EC 1.1.1.100
   Acetoacetyl-ACP + H+ + NADPH <=> (3R)-3-Hydroxyacyl-[acyl-carrier protein] + NADP+  (cytosol)
   Genes: 613026.4.peg.1443 or 613026.4.peg.1517 or 613026.4.peg.1681 or 613026.4.peg.1777 or 613026.4.peg.548 or 613026.4.peg.555

91. 3-hydroxyacyl-[acyl-carrier-protein] dehydratase (n-C4:0), EC 4.2.1.58
   (3R)-3-Hydroxyacyl-[acyl-carrier protein] => But-2-enoyl-[acyl-carrier protein] + H2O  (cytosol)
   Genes: 613026.4.peg.1462 or (613026.4.peg.1514 and 613026.4.peg.1515)

92. 3-hydroxy-palmetoyl-ACP synthesis
   2 H+ + Malonyl-[acyl-carrier protein] + Myristoyl-ACP (n-C14:0ACP) + NADPH => R-3-hydroxypalmitoyl-[acyl-carrier protein] + acyl carrier protein + CO2 + NADP+  (cytosol)